Mus musculus (SchroederLabWSU/ecMMU1868-TPS): genome-scale metabolic model of Mus musculus
File ecMMU1868n-post_final.yml in the GitHub repository SchroederLabWSU/ecMMU1868-TPS.

The model has 25463 reactions, 7734 metabolites and 1868 genes. Metabolites by compartment: cytoplasm 4015, extracellular 1577, mitochondrion 691, endoplasmic_reticulum 571, peroxisome 313, lysosome 233, Golgi 227, nucleus 94, postsynaptic cytoplasm 8, synaptic cleft 4, inner mitochondrial compartment 1.

Subsystems (reactions, genes):
- Transport, extracellular: 6163, 291
- Fatty acid oxidation: 2837, 84
- Reactions with no subsystem: 2030, 1850
- Exchange/demand reaction: 1785, 0
- Transport, mitochondrial: 1583, 54
- Drug metabolism: 1421, 65
- Fatty acid synthesis: 1091, 60
- Nucleotide interconversion: 488, 114
- Peptide metabolism: 484, 0
- Bile acid synthesis: 469, 75
- Miscellaneous: 409, 121
- Transport, endoplasmic reticular: 367, 16
- Transport, lysosomal: 335, 26
- Cholesterol metabolism: 317, 36
- Transport, peroxisomal: 263, 13
- Inositol phosphate metabolism: 253, 87
- Sphingolipid metabolism: 237, 123
- Steroid metabolism: 223, 69
- Arachidonic acid metabolism: 217, 53
- Tyrosine metabolism: 202, 51
- Eicosanoid metabolism: 198, 38
- Transport, golgi apparatus: 188, 13
- Starch and sucrose metabolism: 187, 28
- Glycerophospholipid metabolism: 170, 105
- Keratan sulfate degradation: 157, 11
- Androgen and estrogen synthesis and metabolism: 155, 55
- Glycolysis/gluconeogenesis: 151, 78
- Transport, nuclear: 135, 4
- Vitamin A metabolism: 119, 43
- Glycosphingolipid metabolism: 115, 51
- Valine, leucine, and isoleucine metabolism: 112, 40
- Chondroitin synthesis: 106, 41
- Tryptophan metabolism: 101, 46
- Pyruvate metabolism: 96, 41
- Keratan sulfate synthesis: 96, 19
- Pyrimidine catabolism: 93, 29
- Phenylalanine metabolism: 86, 33
- Lysine metabolism: 84, 38
- Pentose phosphate pathway: 83, 23
- Purine catabolism: 83, 29
- Folate metabolism: 83, 13
- Methionine and cysteine metabolism: 82, 34
- Propanoate metabolism: 81, 40
- Phosphatidylinositol phosphate metabolism: 80, 37
- Chondroitin sulfate degradation: 78, 10
- Arginine and proline metabolism: 76, 30
- Glycine, serine, alanine, and threonine metabolism: 74, 29
- Fructose and mannose metabolism: 66, 31
- Glutathione metabolism: 58, 20
- Aminosugar metabolism: 57, 31
- Urea cycle: 56, 23
- NAD metabolism: 54, 30
- Glyoxylate and dicarboxylate metabolism: 46, 29
- Blood group synthesis: 45, 10
- Linoleate metabolism: 45, 36
- Citric acid cycle: 44, 28
- Pyrimidine synthesis: 41, 21
- Cytochrome metabolism: 39, 26
- Oxidative phosphorylation: 39, 102
- Leukotriene metabolism: 39, 22
- Tetrahydrobiopterin metabolism: 34, 13
- Heparan sulfate degradation: 33, 6
- Galactose metabolism: 32, 18
- O-glycan metabolism: 30, 22
- Histidine metabolism: 26, 19
- Glutamate metabolism: 26, 15
- CoA synthesis: 26, 10
- Beta-Alanine metabolism: 22, 15
- Triacylglycerol synthesis: 22, 21
- Heme synthesis: 21, 10
- Purine synthesis: 21, 9
- Vitamin C metabolism: 21, 11
- N-glycan synthesis: 20, 5
- Alanine and aspartate metabolism: 19, 14
- Ubiquinone synthesis: 17, 5
- N-glycan degradation: 17, 11
- Vitamin D metabolism: 16, 2
- Taurine and hypotaurine metabolism: 14, 6
- Vitamin B2 metabolism: 13, 10
- Biotin metabolism: 12, 2
- Dietary fiber binding: 12, 0
- C5-branched dibasic acid metabolism: 12, 3
- Hyaluronan metabolism: 12, 7
- Vitamin B6 metabolism: 11, 4
- Butanoate metabolism: 10, 8
- Exchange and demand reactions: 10, 0
- Vitamin E metabolism: 9, 0
- Limonene and pinene degradation: 9, 3
- Heme degradation: 8, 6
- Squalene and cholesterol synthesis: 8, 6
- N-glycan metabolism: 8, 5
- ROS detoxification: 7, 4
- CoA catabolism: 7, 6
- D-alanine metabolism: 6, 3
- Thiamine metabolism: 6, 2
- Nucleotide salvage pathway: 3, 2
- R group synthesis: 2, 0
- Hippurate metabolism: 2, 0
- Lipoate metabolism: 2, 1
- Vitamin B12 metabolism: 1, 0
- Alkaloid synthesis: 1, 1
- Protein formation: 1, 0
- Nucleotide metabolism: 1, 1
- Nucleotide sugar metabolism: 1, 1

Biomass reaction Generic Human Biomass Reaction: 0.505626 L-Alanine [cytoplasm] + 0.35926 L-Arginine [cytoplasm] + 0.279425 L-Asparagine [cytoplasm] + 0.352607 L-Aspartate [cytoplasm] + 20.745 Adenosine Triphosphate [cytoplasm] + 0.1495 Cholesterol [cytoplasm] + 0.003145 Cardiolipin [cytoplasm] + 0.039036 Cytidine-5'-Triphosphate [cytoplasm] + 0.046571 L-Cysteine [cytoplasm] + 0.013183 Deoxyadenosine Triphosphate [nucleus] + 0.009442 Deoxycytidine-5'-Triphosphate [nucleus] + 0.009898 Deoxyguanosine-5'-Triphosphate [nucleus] + 0.013091 Deoxythymidine-5'-Triphosphate [nucleus] + 0.275194 D-Glucose 6-Phosphate [cytoplasm] + 0.325996 L-Glutamine [cytoplasm] + 0.385872 L-Glutamate [cytoplasm] + 0.538891 Glycine [cytoplasm] + 0.036117 Guanosine-5'-Triphosphate [cytoplasm] + 20.6508 Water [cytoplasm] + 0.126406 L-Histidine [cytoplasm] + 0.286078 L-Isoleucine [cytoplasm] + 0.545544 L-Leucine [cytoplasm] + 0.592114 L-Lysine [cytoplasm] + 0.153018 L-Methionine [cytoplasm] + 0.0273 1-Phosphatidyl-1D-Myo-Inositol [cytoplasm] + 2.625e-05 Phosphatidylcholine [cytoplasm] + 0.0535 Phosphatidylethanolamine [cytoplasm] + 0.0034 Phosphatidylglycerol [cytoplasm] + 0.259466 L-Phenylalanine [cytoplasm] + 0.412484 L-Proline [cytoplasm] + 0.910841 prot_standard [cytoplasm] + 0.02376 Phosphatidylserine [cytoplasm] + 0.392525 L-Serine [cytoplasm] + 0.01611 Sphingomyelin [cytoplasm] + 0.31269 L-Threonine [cytoplasm] + 0.013306 L-Tryptophan [cytoplasm] + 0.159671 L-Tyrosine [cytoplasm] + 0.053446 Uridine-5'-TrIphosphate [cytoplasm] + 0.352607 L-Valine [cytoplasm] => 20.6508 Adenosine Diphosphate [cytoplasm] + 20.6508 Proton [cytoplasm] + 20.6508 Orthophosphate [cytoplasm]